Fatty acid oxidation in Homo sapiens (part 5 of 7)
Subsystem of ecModel (SysBioChalmers/EnzymeConstrained_humanModels), a genome-scale metabolic model of Homo sapiens. It holds 961 reactions and 56 genes.

592. Beta Oxidation of Long Chain Fatty Acid (No2) (FAOXC241181xNo2)
   4.5863e-07 prot_Q08426 [extracellular] + 4.5863e-07 prot_Q15067 [extracellular] + 4.5863e-07 prot_P09110 [extracellular] + pmet_FAOXC241181x [peroxisome] → 3 acetyl-CoA [peroxisome] + 3 H+ [peroxisome] + 3 H2O2 [peroxisome] + 3 NADH [peroxisome] + oleoyl-CoA [peroxisome]
   Genes: ACAA1 and EHHADH and ACOX1

593. Beta Oxidation of Long Chain Fatty Acid (arm) (arm_FAOXC2442246x)
   (9Z,12Z,15Z,18Z)-tetracosatetraenoyl-CoA + CoA + H2O + NAD+ + O2 → pmet_FAOXC2442246x  (peroxisome)
   Genes: (ACAA1 and HSD17B4 and ACOX1) or (ACAA1 and EHHADH and ACOX1)

594. Beta Oxidation of Long Chain Fatty Acid (No1) (FAOXC2442246xNo1)
   1.4172e-06 prot_Q15067 [extracellular] + 1.4172e-06 prot_P09110 [extracellular] + 1.4172e-06 prot_P51659 [extracellular] + pmet_FAOXC2442246x [peroxisome] → acetyl-CoA [peroxisome] + H+ [peroxisome] + H2O2 [peroxisome] + NADH [peroxisome] + (7Z,10Z,13Z,16Z)-docosatetraenoyl-CoA [peroxisome]
   Genes: ACAA1 and HSD17B4 and ACOX1

595. Beta Oxidation of Long Chain Fatty Acid (No2) (FAOXC2442246xNo2)
   1.5288e-07 prot_Q08426 [extracellular] + 1.5288e-07 prot_Q15067 [extracellular] + 1.5288e-07 prot_P09110 [extracellular] + pmet_FAOXC2442246x [peroxisome] → acetyl-CoA [peroxisome] + H+ [peroxisome] + H2O2 [peroxisome] + NADH [peroxisome] + (7Z,10Z,13Z,16Z)-docosatetraenoyl-CoA [peroxisome]
   Genes: ACAA1 and EHHADH and ACOX1

596. Beta Oxidation of Long Chain Fatty Acid (arm) (arm_FAOXC2452253x)
   (9Z,12Z,15Z,18Z,21Z)-tetracosapentaenoyl-CoA + CoA + H2O + NAD+ + O2 → pmet_FAOXC2452253x  (peroxisome)
   Genes: (ACAA1 and HSD17B4 and ACOX1) or (ACAA1 and EHHADH and ACOX1)

597. Beta Oxidation of Long Chain Fatty Acid (No1) (FAOXC2452253xNo1)
   1.4172e-06 prot_Q15067 [extracellular] + 1.4172e-06 prot_P09110 [extracellular] + 1.4172e-06 prot_P51659 [extracellular] + pmet_FAOXC2452253x [peroxisome] → acetyl-CoA [peroxisome] + H+ [peroxisome] + H2O2 [peroxisome] + NADH [peroxisome] + (7Z,10Z,13Z,16Z,19Z)-docosapentaenoyl-CoA [peroxisome]
   Genes: ACAA1 and HSD17B4 and ACOX1

598. Beta Oxidation of Long Chain Fatty Acid (No2) (FAOXC2452253xNo2)
   1.5288e-07 prot_Q08426 [extracellular] + 1.5288e-07 prot_Q15067 [extracellular] + 1.5288e-07 prot_P09110 [extracellular] + pmet_FAOXC2452253x [peroxisome] → acetyl-CoA [peroxisome] + H+ [peroxisome] + H2O2 [peroxisome] + NADH [peroxisome] + (7Z,10Z,13Z,16Z,19Z)-docosapentaenoyl-CoA [peroxisome]
   Genes: ACAA1 and EHHADH and ACOX1

599. Beta Oxidation of Long Chain Fatty Acid (arm) (arm_FAOXC2452256x)
   (6Z,9Z,12Z,15Z,18Z)-tetracosapentaenoyl-CoA + CoA + H2O + NAD+ + O2 → pmet_FAOXC2452256x  (peroxisome)
   Genes: (ACAA1 and HSD17B4 and ACOX1) or (ACAA1 and EHHADH and ACOX1)

600. Beta Oxidation of Long Chain Fatty Acid (No1) (FAOXC2452256xNo1)
   1.4172e-06 prot_Q15067 [extracellular] + 1.4172e-06 prot_P09110 [extracellular] + 1.4172e-06 prot_P51659 [extracellular] + pmet_FAOXC2452256x [peroxisome] → (4Z,7Z,10Z,13Z,16Z)-docosapentaenoyl-CoA [peroxisome] + acetyl-CoA [peroxisome] + H+ [peroxisome] + H2O2 [peroxisome] + NADH [peroxisome]
   Genes: ACAA1 and HSD17B4 and ACOX1

601. Beta Oxidation of Long Chain Fatty Acid (arm) (arm_FAOXC2252053x)
   (4Z,7Z,10Z,13Z,16Z)-docosapentaenoyl-CoA + CoA + H2O + NAD+ + O2 → pmet_FAOXC2252053x  (peroxisome)
   Genes: (ACAA1 and HSD17B4 and ACOX1) or (ACAA1 and EHHADH and ACOX1)

602. Beta Oxidation of Long Chain Fatty Acid (No1) (FAOXC2252053xNo1)
   1.4172e-06 prot_Q15067 [extracellular] + 1.4172e-06 prot_P09110 [extracellular] + 1.4172e-06 prot_P51659 [extracellular] + pmet_FAOXC2252053x [peroxisome] → acetyl-CoA [peroxisome] + H+ [peroxisome] + H2O2 [peroxisome] + NADH [peroxisome] + (5Z,8Z,11Z,14Z,17Z)-eicosapentaenoyl-CoA [peroxisome]
   Genes: ACAA1 and HSD17B4 and ACOX1

603. Beta Oxidation of Long Chain Fatty Acid (arm) (arm_FAOXC2051843x)
   CoA + H2O + NAD+ + (5Z,8Z,11Z,14Z,17Z)-eicosapentaenoyl-CoA → pmet_FAOXC2051843x  (peroxisome)
   Genes: (ACAA1 and EHHADH and ACOX1) or (ACAA1 and HSD17B4 and ACOX1)

604. Beta Oxidation of Long Chain Fatty Acid (No1) (FAOXC2051843xNo1)
   1.5288e-07 prot_Q08426 [extracellular] + 1.5288e-07 prot_Q15067 [extracellular] + 1.5288e-07 prot_P09110 [extracellular] + pmet_FAOXC2051843x [peroxisome] → acetyl-CoA [peroxisome] + H+ [peroxisome] + NADH [peroxisome] + (6Z,9Z,12Z,15Z)-octadecatetraenoyl-CoA [peroxisome]
   Genes: ACAA1 and EHHADH and ACOX1

605. Beta Oxidation of Long Chain Fatty Acid (arm) (arm_FAOXC18480x)
   5 CoA + 5 H2O + 5 NAD+ + O2 + (6Z,9Z,12Z,15Z)-octadecatetraenoyl-CoA → pmet_FAOXC18480x  (peroxisome)
   Genes: (ACAA1 and HSD17B4 and ACOX1) or (ACAA1 and EHHADH and ACOX1)

606. Beta Oxidation of Long Chain Fatty Acid (No1) (FAOXC18480xNo1)
   1.4172e-06 prot_Q15067 [extracellular] + 1.4172e-06 prot_P09110 [extracellular] + 1.4172e-06 prot_P51659 [extracellular] + pmet_FAOXC18480x [peroxisome] → 5 acetyl-CoA [peroxisome] + 5 H+ [peroxisome] + H2O2 [peroxisome] + 5 NADH [peroxisome] + octanoyl-CoA [peroxisome]
   Genes: ACAA1 and HSD17B4 and ACOX1

607. Beta Oxidation of Long Chain Fatty Acid (No2) (FAOXC18480xNo2)
   7.6439e-07 prot_Q08426 [extracellular] + 7.6439e-07 prot_Q15067 [extracellular] + 7.6439e-07 prot_P09110 [extracellular] + pmet_FAOXC18480x [peroxisome] → 5 acetyl-CoA [peroxisome] + 5 H+ [peroxisome] + H2O2 [peroxisome] + 5 NADH [peroxisome] + octanoyl-CoA [peroxisome]
   Genes: ACAA1 and EHHADH and ACOX1

608. Fatty Acid Beta Oxidation (C18:4->C16:4), Peroxisomal (No1) (FAOXC184C164xNo1)
   CoA [peroxisome] + H2O [peroxisome] + NAD+ [peroxisome] + O2 [peroxisome] + (6Z,9Z,12Z,15Z)-octadecatetraenoyl-CoA [peroxisome] + 1.5288e-07 prot_Q08426 [extracellular] + 1.5288e-07 prot_Q15067 [extracellular] + 1.5288e-07 prot_P09110 [extracellular] + 1.5288e-07 prot_P51659 [extracellular] → acetyl-CoA [peroxisome] + H+ [peroxisome] + H2O2 [peroxisome] + NADH [peroxisome] + 4,7,10,13-Hexadecatetraenoyl Coenzyme A [peroxisome]
   Genes: ACAA1 and EHHADH and HSD17B4 and ACOX1

609. Fatty Acid Beta Oxidation (C16:4->C16:5), Peroxisomal (No1) (FAOXC164C165xNo1)
   O2 [peroxisome] + 4,7,10,13-Hexadecatetraenoyl Coenzyme A [peroxisome] + 12.8601 prot_Q15067 [extracellular] → H2O2 [peroxisome] + 2,4,7,10,13-Hexadecapentaenoyl Coenzyme A [peroxisome]
   Genes: ACOX1

610. Fatty Acid Beta Oxidation (C16:5->C16:4), Peroxisomal (No1) (FAOXC165C164xNo1)
   H+ [peroxisome] + NADPH [peroxisome] + 2,4,7,10,13-Hexadecapentaenoyl Coenzyme A [peroxisome] + 2.924e-05 prot_Q9NUI1 [extracellular] → NADP+ [peroxisome] + 3,7,10,13-Hexadecatetraenoyl Coenzyme A [peroxisome]
   Genes: DECR2

611. Isomerization (C16:4), Peroxisomal (arm) (arm_FAOXC164x)
   3,7,10,13-Hexadecatetraenoyl Coenzyme A → pmet_FAOXC164x  (peroxisome)
   Genes: EHHADH or ECI2

612. Isomerization (C16:4), Peroxisomal (No1) (FAOXC164xNo1)
   1.5288e-07 prot_Q08426 [extracellular] + pmet_FAOXC164x [peroxisome] → 2,7,10,13-Hexadecatetraenoyl Coenzyme A [peroxisome]
   Genes: EHHADH

613. Fatty Acid Beta Oxidation (C16:4->C14:3), Peroxisomal (No1) (FAOXC164C143xNo1)
   CoA [peroxisome] + H2O [peroxisome] + NAD+ [peroxisome] + 2,7,10,13-Hexadecatetraenoyl Coenzyme A [peroxisome] + 1.5288e-07 prot_Q08426 [extracellular] + 1.5288e-07 prot_P09110 [extracellular] + 1.5288e-07 prot_P51659 [extracellular] → acetyl-CoA [peroxisome] + H+ [peroxisome] + NADH [peroxisome] + 5,8,11-Tetradecatrienoyl Coenzyme A [peroxisome]
   Genes: ACAA1 and EHHADH and HSD17B4

614. Fatty Acid Beta Oxidation (C14:3->C12:3), Peroxisomal (No1) (FAOXC143C123xNo1)
   CoA [peroxisome] + H2O [peroxisome] + NAD+ [peroxisome] + O2 [peroxisome] + 5,8,11-Tetradecatrienoyl Coenzyme A [peroxisome] + 1.5288e-07 prot_Q08426 [extracellular] + 1.5288e-07 prot_Q15067 [extracellular] + 1.5288e-07 prot_P09110 [extracellular] + 1.5288e-07 prot_P51659 [extracellular] → acetyl-CoA [peroxisome] + H+ [peroxisome] + H2O2 [peroxisome] + NADH [peroxisome] + 3,6,9-Dodecatrienoyl Coenzyme A [peroxisome]
   Genes: ACAA1 and EHHADH and HSD17B4 and ACOX1

615. Isomerization (C12:3), Peroxisomal (arm) (arm_FAOXC123x)
   3,6,9-Dodecatrienoyl Coenzyme A → pmet_FAOXC123x  (peroxisome)
   Genes: EHHADH or ECI2

616. Isomerization (C12:3), Peroxisomal (No1) (FAOXC123xNo1)
   1.5288e-07 prot_Q08426 [extracellular] + pmet_FAOXC123x [peroxisome] → 2,6,9-Dodecatrienoyl Coenzyme A [peroxisome]
   Genes: EHHADH

617. Fatty Acid Beta Oxidation (C12:3->C10:2), Peroxisomal (No1) (FAOXC123C102xNo1)
   CoA [peroxisome] + H2O [peroxisome] + NAD+ [peroxisome] + 2,6,9-Dodecatrienoyl Coenzyme A [peroxisome] + 1.5288e-07 prot_Q08426 [extracellular] + 1.5288e-07 prot_P09110 [extracellular] + 1.5288e-07 prot_P51659 [extracellular] → acetyl-CoA [peroxisome] + H+ [peroxisome] + NADH [peroxisome] + 4,7-Decadienoyl Coenzyme A [peroxisome]
   Genes: ACAA1 and EHHADH and HSD17B4

618. Fatty Acid Beta Oxidation (C10:2->C10:3), Peroxisomal (No1) (FAOXC102C103xNo1)
   O2 [peroxisome] + 4,7-Decadienoyl Coenzyme A [peroxisome] + 12.8601 prot_Q15067 [extracellular] → H2O2 [peroxisome] + 2,4,7-Decatrienoyl Coenzyme A [peroxisome]
   Genes: ACOX1

619. Fatty Acid Beta Oxidation (C10:3->C10:2), Peroxisomal (No1) (FAOXC103C102xNo1)
   H+ [peroxisome] + NADPH [peroxisome] + 2,4,7-Decatrienoyl Coenzyme A [peroxisome] + 2.924e-05 prot_Q9NUI1 [extracellular] → NADP+ [peroxisome] + 3,7-Decadienoyl Coenzyme A [peroxisome]
   Genes: DECR2

620. Isomerization (C10:2), Peroxisomal (arm) (arm_FAOXC102x)
   3,7-Decadienoyl Coenzyme A → pmet_FAOXC102x  (peroxisome)
   Genes: EHHADH or ECI2

621. Isomerization (C10:2), Peroxisomal (No1) (FAOXC102xNo1)
   1.5288e-07 prot_Q08426 [extracellular] + pmet_FAOXC102x [peroxisome] → 2,7-Decadienoyl Coenzyme A [peroxisome]
   Genes: EHHADH

622. Fatty Acid Beta Oxidation (C10:2->C8:1), Peroxisomal (No1) (FAOXC102C81xNo1)
   CoA [peroxisome] + H2O [peroxisome] + NAD+ [peroxisome] + 2,7-Decadienoyl Coenzyme A [peroxisome] + 1.5288e-07 prot_Q08426 [extracellular] + 1.5288e-07 prot_P09110 [extracellular] + 1.5288e-07 prot_P51659 [extracellular] → acetyl-CoA [peroxisome] + H+ [peroxisome] + NADH [peroxisome] + 5-Octenoyl Coenzyme A [peroxisome]
   Genes: ACAA1 and EHHADH and HSD17B4

623. Fatty Acid Beta Oxidation (C8:1->C6:1), Peroxisomal (No1) (FAOXC81C61xNo1)
   CoA [peroxisome] + H2O [peroxisome] + NAD+ [peroxisome] + O2 [peroxisome] + 5-Octenoyl Coenzyme A [peroxisome] + 1.5288e-07 prot_Q08426 [extracellular] + 1.5288e-07 prot_Q15067 [extracellular] + 1.5288e-07 prot_P09110 [extracellular] + 1.5288e-07 prot_P51659 [extracellular] → acetyl-CoA [peroxisome] + H+ [peroxisome] + H2O2 [peroxisome] + NADH [peroxisome] + 3-Hexenoyl Coenzyme A [peroxisome]
   Genes: ACAA1 and EHHADH and HSD17B4 and ACOX1

624. Isomerization (C6:1), Peroxisomal (arm) (arm_FAOXC61x)
   3-Hexenoyl Coenzyme A → pmet_FAOXC61x  (peroxisome)
   Genes: EHHADH or ECI2

625. Isomerization (C6:1), Peroxisomal (No1) (FAOXC61xNo1)
   1.5288e-07 prot_Q08426 [extracellular] + pmet_FAOXC61x [peroxisome] → (2E)-hexenoyl-CoA [peroxisome]
   Genes: EHHADH

626. Fatty Acid Beta Oxidation (C6:1->C4:0), Peroxisomal (No1) (FAOXC61C4xNo1)
   (2E)-hexenoyl-CoA [peroxisome] + CoA [peroxisome] + H2O [peroxisome] + NAD+ [peroxisome] + 1.5288e-07 prot_Q08426 [extracellular] + 1.5288e-07 prot_P09110 [extracellular] + 1.5288e-07 prot_P51659 [extracellular] → acetyl-CoA [peroxisome] + butyryl-CoA [peroxisome] + H+ [peroxisome] + NADH [peroxisome]
   Genes: ACAA1 and EHHADH and HSD17B4

627. Isomerization (C6:1), Peroxisomal (No2) (FAOXC61xNo2)
   1.0175e-05 prot_O75521 [extracellular] + pmet_FAOXC61x [peroxisome] → (2E)-hexenoyl-CoA [peroxisome]
   Genes: ECI2

628. Isomerization (C10:2), Peroxisomal (No2) (FAOXC102xNo2)
   1.0175e-05 prot_O75521 [extracellular] + pmet_FAOXC102x [peroxisome] → 2,7-Decadienoyl Coenzyme A [peroxisome]
   Genes: ECI2

629. Isomerization (C12:3), Peroxisomal (No2) (FAOXC123xNo2)
   1.0175e-05 prot_O75521 [extracellular] + pmet_FAOXC123x [peroxisome] → 2,6,9-Dodecatrienoyl Coenzyme A [peroxisome]
   Genes: ECI2

630. Isomerization (C16:4), Peroxisomal (No2) (FAOXC164xNo2)
   1.0175e-05 prot_O75521 [extracellular] + pmet_FAOXC164x [peroxisome] → 2,7,10,13-Hexadecatetraenoyl Coenzyme A [peroxisome]
   Genes: ECI2

631. Beta Oxidation of Long Chain Fatty Acid (No2) (FAOXC2051843xNo2)
   1.4172e-06 prot_Q15067 [extracellular] + 1.4172e-06 prot_P09110 [extracellular] + 1.4172e-06 prot_P51659 [extracellular] + pmet_FAOXC2051843x [peroxisome] → acetyl-CoA [peroxisome] + H+ [peroxisome] + NADH [peroxisome] + (6Z,9Z,12Z,15Z)-octadecatetraenoyl-CoA [peroxisome]
   Genes: ACAA1 and HSD17B4 and ACOX1

632. Beta Oxidation of Long Chain Fatty Acid (No2) (FAOXC2252053xNo2)
   1.5288e-07 prot_Q08426 [extracellular] + 1.5288e-07 prot_Q15067 [extracellular] + 1.5288e-07 prot_P09110 [extracellular] + pmet_FAOXC2252053x [peroxisome] → acetyl-CoA [peroxisome] + H+ [peroxisome] + H2O2 [peroxisome] + NADH [peroxisome] + (5Z,8Z,11Z,14Z,17Z)-eicosapentaenoyl-CoA [peroxisome]
   Genes: ACAA1 and EHHADH and ACOX1

633. Fatty Acid Beta Oxidation (C22:5->C22:6), Peroxisomal (No1) (FAOXC225C226xNo1)
   (4Z,7Z,10Z,13Z,16Z)-docosapentaenoyl-CoA [peroxisome] + O2 [peroxisome] + 12.8601 prot_Q15067 [extracellular] → H2O2 [peroxisome] + 2,4,7,10,13,16-Docosahexenoyl Coenzyme A [peroxisome]
   Genes: ACOX1

634. Fatty Acid Beta Oxidation (C22:6->C22:5), Peroxisomal (No1) (FAOXC226C225xNo1)
   H+ [peroxisome] + NADPH [peroxisome] + 2,4,7,10,13,16-Docosahexenoyl Coenzyme A [peroxisome] + 2.924e-05 prot_Q9NUI1 [extracellular] → NADP+ [peroxisome] + 3,7,10,13,16-Docosapentenoyl Coenzyme A [peroxisome]
   Genes: DECR2

635. Isomerization (C22:5), Peroxisomal (arm) (arm_FAOXC225x)
   3,7,10,13,16-Docosapentenoyl Coenzyme A → pmet_FAOXC225x  (peroxisome)
   Genes: EHHADH or ECI2

636. Isomerization (C22:5), Peroxisomal (No1) (FAOXC225xNo1)
   1.5288e-07 prot_Q08426 [extracellular] + pmet_FAOXC225x [peroxisome] → 2,7,10,13,16-Docosapentenoyl Coenzyme A [peroxisome]
   Genes: EHHADH

637. Fatty Acid Beta Oxidation (C22:5->C20:4), Peroxisomal (No1) (FAOXC225C204xNo1)
   CoA [peroxisome] + H2O [peroxisome] + NAD+ [peroxisome] + 2,7,10,13,16-Docosapentenoyl Coenzyme A [peroxisome] + 1.5288e-07 prot_Q08426 [extracellular] + 1.5288e-07 prot_P09110 [extracellular] + 1.5288e-07 prot_P51659 [extracellular] → acetyl-CoA [peroxisome] + H+ [peroxisome] + NADH [peroxisome] + 5,8,11,14-Eicosatetraenoyl Coenzyme A [peroxisome]
   Genes: ACAA1 and EHHADH and HSD17B4

638. Fatty Acid Beta Oxidation (C20:4->C20:5), Peroxisomal (No1) (FAOXC204C205xNo1)
   O2 [peroxisome] + 5,8,11,14-Eicosatetraenoyl Coenzyme A [peroxisome] + 12.8601 prot_Q15067 [extracellular] → H2O2 [peroxisome] + 2,5,8,11,14-Eicosapentaenoyl Coenzyme A [peroxisome]
   Genes: ACOX1

639. Fatty Acid Beta Oxidation (C20:5->C18:4), Peroxisomal (No1) (FAOXC205C184xNo1)
   CoA [peroxisome] + H2O [peroxisome] + NAD+ [peroxisome] + 2,5,8,11,14-Eicosapentaenoyl Coenzyme A [peroxisome] + 1.5288e-07 prot_Q08426 [extracellular] + 1.5288e-07 prot_P09110 [extracellular] + 1.5288e-07 prot_P51659 [extracellular] → acetyl-CoA [peroxisome] + H+ [peroxisome] + NADH [peroxisome] + 3,6,9,12-Octadecatetraenoyl Coenzyme A [peroxisome]
   Genes: ACAA1 and EHHADH and HSD17B4

640. Isomerization (C18:4), Peroxisomal (arm) (arm_FAOXC184x)
   3,6,9,12-Octadecatetraenoyl Coenzyme A → pmet_FAOXC184x  (peroxisome)
   Genes: EHHADH or ECI2

641. Isomerization (C18:4), Peroxisomal (No1) (FAOXC184xNo1)
   1.5288e-07 prot_Q08426 [extracellular] + pmet_FAOXC184x [peroxisome] → 2,6,9,12-Octadecatetraenoyl Coenzyme A [peroxisome]
   Genes: EHHADH

642. Fatty Acid Beta Oxidation (C18:4->C16:3), Peroxisomal (No1) (FAOXC184C163xNo1)
   CoA [peroxisome] + H2O [peroxisome] + NAD+ [peroxisome] + 2,6,9,12-Octadecatetraenoyl Coenzyme A [peroxisome] + 1.5288e-07 prot_Q08426 [extracellular] + 1.5288e-07 prot_P09110 [extracellular] + 1.5288e-07 prot_P51659 [extracellular] → acetyl-CoA [peroxisome] + H+ [peroxisome] + NADH [peroxisome] + 4,7,10-Hexadecatrienoyl Coenzyme A [peroxisome]
   Genes: ACAA1 and EHHADH and HSD17B4

643. Fatty Acid Beta Oxidation (C16:3->C16:4), Peroxisomal (No1) (FAOXC163C164xNo1)
   O2 [peroxisome] + 4,7,10-Hexadecatrienoyl Coenzyme A [peroxisome] + 12.8601 prot_Q15067 [extracellular] → H2O2 [peroxisome] + 2,4,7,10-Hexadecatetraenoyl Coenzyme A [peroxisome]
   Genes: ACOX1

644. Fatty Acid Beta Oxidation (C16:4->C16:3), Peroxisomal (No1) (FAOXC164C163xNo1)
   H+ [peroxisome] + NADPH [peroxisome] + 2,4,7,10-Hexadecatetraenoyl Coenzyme A [peroxisome] + 2.924e-05 prot_Q9NUI1 [extracellular] → NADP+ [peroxisome] + 3,7,10-Hexadecatrienoyl Coenzyme A [peroxisome]
   Genes: DECR2

645. Isomerization (C16:3), Peroxisomal (arm) (arm_FAOXC163x)
   3,7,10-Hexadecatrienoyl Coenzyme A → pmet_FAOXC163x  (peroxisome)
   Genes: EHHADH or ECI2

646. Isomerization (C16:3), Peroxisomal (No1) (FAOXC163xNo1)
   1.5288e-07 prot_Q08426 [extracellular] + pmet_FAOXC163x [peroxisome] → 2,7,10-Hexadecatrienoyl Coenzyme A [peroxisome]
   Genes: EHHADH

647. Fatty Acid Beta Oxidation (C16:3->C14:2), Peroxisomal (No1) (FAOXC163C142xNo1)
   CoA [peroxisome] + H2O [peroxisome] + NAD+ [peroxisome] + 2,7,10-Hexadecatrienoyl Coenzyme A [peroxisome] + 1.5288e-07 prot_Q08426 [extracellular] + 1.5288e-07 prot_P09110 [extracellular] + 1.5288e-07 prot_P51659 [extracellular] → acetyl-CoA [peroxisome] + H+ [peroxisome] + NADH [peroxisome] + 5,8-Tetradecadienoyl Coenzyme A [peroxisome]
   Genes: ACAA1 and EHHADH and HSD17B4

648. Fatty Acid Beta Oxidation (C14:2->C12:2), Peroxisomal (No1) (FAOXC142C122xNo1)
   CoA [peroxisome] + H2O [peroxisome] + NAD+ [peroxisome] + O2 [peroxisome] + 5,8-Tetradecadienoyl Coenzyme A [peroxisome] + 1.5288e-07 prot_Q08426 [extracellular] + 1.5288e-07 prot_Q15067 [extracellular] + 1.5288e-07 prot_P09110 [extracellular] + 1.5288e-07 prot_P51659 [extracellular] → acetyl-CoA [peroxisome] + H+ [peroxisome] + H2O2 [peroxisome] + NADH [peroxisome] + 3,6-Dodecadienoyl Coenzyme A [peroxisome]
   Genes: ACAA1 and EHHADH and HSD17B4 and ACOX1

649. Isomerization (C12:2), Peroxisomal (arm) (arm_FAOXC122x)
   3,6-Dodecadienoyl Coenzyme A → pmet_FAOXC122x  (peroxisome)
   Genes: EHHADH or ECI2

650. Isomerization (C12:2), Peroxisomal (No1) (FAOXC122xNo1)
   1.5288e-07 prot_Q08426 [extracellular] + pmet_FAOXC122x [peroxisome] → 2,6-Dodecadienoyl Coenzyme A [peroxisome]
   Genes: EHHADH

651. Fatty Acid Beta Oxidation (C12:2->C10:1), Peroxisomal (No1) (FOAXC122C101xNo1)
   CoA [peroxisome] + H2O [peroxisome] + NAD+ [peroxisome] + 2,6-Dodecadienoyl Coenzyme A [peroxisome] + 1.5288e-07 prot_Q08426 [extracellular] + 1.5288e-07 prot_P09110 [extracellular] + 1.5288e-07 prot_P51659 [extracellular] → 4-cis-decenoyl-CoA [peroxisome] + acetyl-CoA [peroxisome] + H+ [peroxisome] + NADH [peroxisome]
   Genes: ACAA1 and EHHADH and HSD17B4

652. RE1519X (arm) (arm_RE1519X)
   4-cis-decenoyl-CoA + FAD → pmet_RE1519X  (peroxisome)
   Genes: ACOX3 or ACOX1

653. RE1519X (No1) (RE1519XNo1)
   12.8601 prot_O15254 [extracellular] + pmet_RE1519X [peroxisome] → 2-trans-4-cis-decadienoyl-CoA [peroxisome] + FADH2 [peroxisome]
   Genes: ACOX3

654. Fatty Acid Beta Oxidation (C10:2->C10:1), Peroxisomal (No1) (FAOXC102C101xNo1)
   2-trans-4-cis-decadienoyl-CoA [peroxisome] + H+ [peroxisome] + NADPH [peroxisome] + 2.924e-05 prot_Q9NUI1 [extracellular] → NADP+ [peroxisome] + trans-3-decenoyl-CoA [peroxisome]
   Genes: DECR2

655. RE1519X (reversible) (arm) (arm_RE1519X_REV)
   2-trans-4-cis-decadienoyl-CoA + FADH2 → pmet_RE1519X_REV  (peroxisome)
   Genes: ACOX3 or ACOX1

656. RE1519X (reversible) (No1) (RE1519X_REVNo1)
   12.8601 prot_O15254 [extracellular] + pmet_RE1519X_REV [peroxisome] → 4-cis-decenoyl-CoA [peroxisome] + FAD [peroxisome]
   Genes: ACOX3

657. Fatty Acid Beta Oxidation (C10:1->C10:2), Peroxisomal (No1) (FAOXC101C102xNo1)
   4-cis-decenoyl-CoA [peroxisome] + O2 [peroxisome] + 12.8601 prot_Q15067 [extracellular] → 2-trans-4-cis-decadienoyl-CoA [peroxisome] + H2O2 [peroxisome]
   Genes: ACOX1

658. RE1519X (reversible) (No2) (RE1519X_REVNo2)
   12.8601 prot_Q15067 [extracellular] + pmet_RE1519X_REV [peroxisome] → 4-cis-decenoyl-CoA [peroxisome] + FAD [peroxisome]
   Genes: ACOX1

659. RE1519X (No2) (RE1519XNo2)
   12.8601 prot_Q15067 [extracellular] + pmet_RE1519X [peroxisome] → 2-trans-4-cis-decadienoyl-CoA [peroxisome] + FADH2 [peroxisome]
   Genes: ACOX1

660. Isomerization (C12:2), Peroxisomal (No2) (FAOXC122xNo2)
   1.0175e-05 prot_O75521 [extracellular] + pmet_FAOXC122x [peroxisome] → 2,6-Dodecadienoyl Coenzyme A [peroxisome]
   Genes: ECI2

661. Isomerization (C16:3), Peroxisomal (No2) (FAOXC163xNo2)
   1.0175e-05 prot_O75521 [extracellular] + pmet_FAOXC163x [peroxisome] → 2,7,10-Hexadecatrienoyl Coenzyme A [peroxisome]
   Genes: ECI2

662. Isomerization (C18:4), Peroxisomal (No2) (FAOXC184xNo2)
   1.0175e-05 prot_O75521 [extracellular] + pmet_FAOXC184x [peroxisome] → 2,6,9,12-Octadecatetraenoyl Coenzyme A [peroxisome]
   Genes: ECI2

663. Isomerization (C22:5), Peroxisomal (No2) (FAOXC225xNo2)
   1.0175e-05 prot_O75521 [extracellular] + pmet_FAOXC225x [peroxisome] → 2,7,10,13,16-Docosapentenoyl Coenzyme A [peroxisome]
   Genes: ECI2

664. Beta Oxidation of Long Chain Fatty Acid (No2) (FAOXC2452256xNo2)
   1.5288e-07 prot_Q08426 [extracellular] + 1.5288e-07 prot_Q15067 [extracellular] + 1.5288e-07 prot_P09110 [extracellular] + pmet_FAOXC2452256x [peroxisome] → (4Z,7Z,10Z,13Z,16Z)-docosapentaenoyl-CoA [peroxisome] + acetyl-CoA [peroxisome] + H+ [peroxisome] + H2O2 [peroxisome] + NADH [peroxisome]
   Genes: ACAA1 and EHHADH and ACOX1

665. Beta Oxidation of Long Chain Fatty Acid (arm) (arm_FAOXC246226x)
   (6Z,9Z,12Z,15Z,18Z,21Z)-tetracosahexaenoyl-CoA + CoA + H2O + NAD+ + O2 → pmet_FAOXC246226x  (peroxisome)
   Genes: (ACAA1 and HSD17B4 and ACOX1) or (ACAA1 and EHHADH and ACOX1)

666. Beta Oxidation of Long Chain Fatty Acid (No1) (FAOXC246226xNo1)
   1.4172e-06 prot_Q15067 [extracellular] + 1.4172e-06 prot_P09110 [extracellular] + 1.4172e-06 prot_P51659 [extracellular] + pmet_FAOXC246226x [peroxisome] → (4Z,7Z,10Z,13Z,16Z,19Z)-docosahexaenoyl-CoA [peroxisome] + acetyl-CoA [peroxisome] + H+ [peroxisome] + H2O2 [peroxisome] + NADH [peroxisome]
   Genes: ACAA1 and HSD17B4 and ACOX1

667. Beta Oxidation of Long Chain Fatty Acid (arm) (arm_FAOXC226205x)
   (4Z,7Z,10Z,13Z,16Z,19Z)-docosahexaenoyl-CoA + CoA + H2O + NAD+ → pmet_FAOXC226205x  (peroxisome)
   Genes: (ACAA1 and HSD17B4 and ACOX1) or (ACAA1 and EHHADH and ACOX1)

668. Beta Oxidation of Long Chain Fatty Acid (No1) (FAOXC226205xNo1)
   1.4172e-06 prot_Q15067 [extracellular] + 1.4172e-06 prot_P09110 [extracellular] + 1.4172e-06 prot_P51659 [extracellular] + pmet_FAOXC226205x [peroxisome] → acetyl-CoA [peroxisome] + H+ [peroxisome] + NADH [peroxisome] + (5Z,8Z,11Z,14Z,17Z)-eicosapentaenoyl-CoA [peroxisome]
   Genes: ACAA1 and HSD17B4 and ACOX1

669. Beta Oxidation of Long Chain Fatty Acid (No2) (FAOXC226205xNo2)
   1.5288e-07 prot_Q08426 [extracellular] + 1.5288e-07 prot_Q15067 [extracellular] + 1.5288e-07 prot_P09110 [extracellular] + pmet_FAOXC226205x [peroxisome] → acetyl-CoA [peroxisome] + H+ [peroxisome] + NADH [peroxisome] + (5Z,8Z,11Z,14Z,17Z)-eicosapentaenoyl-CoA [peroxisome]
   Genes: ACAA1 and EHHADH and ACOX1

670. Beta Oxidation of Long Chain Fatty Acid (No2) (FAOXC246226xNo2)
   1.5288e-07 prot_Q08426 [extracellular] + 1.5288e-07 prot_Q15067 [extracellular] + 1.5288e-07 prot_P09110 [extracellular] + pmet_FAOXC246226x [peroxisome] → (4Z,7Z,10Z,13Z,16Z,19Z)-docosahexaenoyl-CoA [peroxisome] + acetyl-CoA [peroxisome] + H+ [peroxisome] + H2O2 [peroxisome] + NADH [peroxisome]
   Genes: ACAA1 and EHHADH and ACOX1

671. Beta Oxidation of Long Chain Fatty Acid (arm) (arm_FAOXC260240x)
   CoA + H2O + hexacosanoyl-CoA + NAD+ + O2 → pmet_FAOXC260240x  (peroxisome)
   Genes: (ACAA1 and HSD17B4 and ACOX1) or (ACAA1 and EHHADH and ACOX1)

672. Beta Oxidation of Long Chain Fatty Acid (No1) (FAOXC260240xNo1)
   1.4172e-06 prot_Q15067 [extracellular] + 1.4172e-06 prot_P09110 [extracellular] + 1.4172e-06 prot_P51659 [extracellular] + pmet_FAOXC260240x [peroxisome] → acetyl-CoA [peroxisome] + H+ [peroxisome] + H2O2 [peroxisome] + NADH [peroxisome] + tetracosanoyl-CoA [peroxisome]
   Genes: ACAA1 and HSD17B4 and ACOX1

673. Beta Oxidation of Long Chain Fatty Acid (arm) (arm_FAOXC240200x)
   2 CoA + 2 H2O + 2 NAD+ + 2 O2 + tetracosanoyl-CoA → pmet_FAOXC240200x  (peroxisome)
   Genes: (ACAA1 and HSD17B4 and ACOX1) or (ACAA1 and EHHADH and ACOX1)

674. Beta Oxidation of Long Chain Fatty Acid (No1) (FAOXC240200xNo1)
   1.4172e-06 prot_Q15067 [extracellular] + 1.4172e-06 prot_P09110 [extracellular] + 1.4172e-06 prot_P51659 [extracellular] + pmet_FAOXC240200x [peroxisome] → 2 acetyl-CoA [peroxisome] + eicosanoyl-CoA [peroxisome] + 2 H+ [peroxisome] + 2 H2O2 [peroxisome] + 2 NADH [peroxisome]
   Genes: ACAA1 and HSD17B4 and ACOX1

675. Beta Oxidation of Long Chain Fatty Acid (arm) (arm_FAOXC200180x)
   CoA + eicosanoyl-CoA + H2O + NAD+ + O2 → pmet_FAOXC200180x  (peroxisome)
   Genes: (ACAA1 and HSD17B4 and ACOX1) or (ACAA1 and EHHADH and ACOX1)

676. Beta Oxidation of Long Chain Fatty Acid (No1) (FAOXC200180xNo1)
   1.4172e-06 prot_Q15067 [extracellular] + 1.4172e-06 prot_P09110 [extracellular] + 1.4172e-06 prot_P51659 [extracellular] + pmet_FAOXC200180x [peroxisome] → acetyl-CoA [peroxisome] + H+ [peroxisome] + H2O2 [peroxisome] + NADH [peroxisome] + stearoyl-CoA [peroxisome]
   Genes: ACAA1 and HSD17B4 and ACOX1

677. Beta Oxidation of Long Chain Fatty Acid (arm) (arm_FAOXC180x)
   CoA + H2O + NAD+ + O2 + stearoyl-CoA → pmet_FAOXC180x  (peroxisome)
   Genes: (ACAA1 and HSD17B4 and ACOX1) or (ACAA1 and EHHADH and ACOX1)

678. Beta Oxidation of Long Chain Fatty Acid (No1) (FAOXC180xNo1)
   1.4172e-06 prot_Q15067 [extracellular] + 1.4172e-06 prot_P09110 [extracellular] + 1.4172e-06 prot_P51659 [extracellular] + pmet_FAOXC180x [peroxisome] → acetyl-CoA [peroxisome] + H+ [peroxisome] + H2O2 [peroxisome] + NADH [peroxisome] + palmitoyl-CoA [peroxisome]
   Genes: ACAA1 and HSD17B4 and ACOX1

679. Beta Oxidation of Long Chain Fatty Acid (No2) (FAOXC180xNo2)
   1.5288e-07 prot_Q08426 [extracellular] + 1.5288e-07 prot_Q15067 [extracellular] + 1.5288e-07 prot_P09110 [extracellular] + pmet_FAOXC180x [peroxisome] → acetyl-CoA [peroxisome] + H+ [peroxisome] + H2O2 [peroxisome] + NADH [peroxisome] + palmitoyl-CoA [peroxisome]
   Genes: ACAA1 and EHHADH and ACOX1

680. Beta Oxidation of Long Chain Fatty Acid (No2) (FAOXC200180xNo2)
   1.5288e-07 prot_Q08426 [extracellular] + 1.5288e-07 prot_Q15067 [extracellular] + 1.5288e-07 prot_P09110 [extracellular] + pmet_FAOXC200180x [peroxisome] → acetyl-CoA [peroxisome] + H+ [peroxisome] + H2O2 [peroxisome] + NADH [peroxisome] + stearoyl-CoA [peroxisome]
   Genes: ACAA1 and EHHADH and ACOX1

681. Beta Oxidation of Long Chain Fatty Acid (No2) (FAOXC240200xNo2)
   3.0575e-07 prot_Q08426 [extracellular] + 3.0575e-07 prot_Q15067 [extracellular] + 3.0575e-07 prot_P09110 [extracellular] + pmet_FAOXC240200x [peroxisome] → 2 acetyl-CoA [peroxisome] + eicosanoyl-CoA [peroxisome] + 2 H+ [peroxisome] + 2 H2O2 [peroxisome] + 2 NADH [peroxisome]
   Genes: ACAA1 and EHHADH and ACOX1

682. Fatty Acid Beta Oxidation (C24->C22), Peroxisomal (No1) (FAOXC24C22xNo1)
   CoA [peroxisome] + H2O [peroxisome] + NAD+ [peroxisome] + O2 [peroxisome] + tetracosanoyl-CoA [peroxisome] + 1.5288e-07 prot_Q08426 [extracellular] + 1.5288e-07 prot_Q15067 [extracellular] + 1.5288e-07 prot_P09110 [extracellular] + 1.5288e-07 prot_P51659 [extracellular] → acetyl-CoA [peroxisome] + docosanoyl-CoA [peroxisome] + H+ [peroxisome] + H2O2 [peroxisome] + NADH [peroxisome]
   Genes: ACAA1 and EHHADH and HSD17B4 and ACOX1

683. Fatty Acid Beta Oxidation (C22->C20), Peroxisomal (No1) (FAOXC22C20xNo1)
   CoA [peroxisome] + docosanoyl-CoA [peroxisome] + H2O [peroxisome] + NAD+ [peroxisome] + O2 [peroxisome] + 1.5288e-07 prot_Q08426 [extracellular] + 1.5288e-07 prot_Q15067 [extracellular] + 1.5288e-07 prot_P09110 [extracellular] + 1.5288e-07 prot_P51659 [extracellular] → acetyl-CoA [peroxisome] + eicosanoyl-CoA [peroxisome] + H+ [peroxisome] + H2O2 [peroxisome] + NADH [peroxisome]
   Genes: ACAA1 and EHHADH and HSD17B4 and ACOX1

684. Beta Oxidation of Long Chain Fatty Acid (No2) (FAOXC260240xNo2)
   1.5288e-07 prot_Q08426 [extracellular] + 1.5288e-07 prot_Q15067 [extracellular] + 1.5288e-07 prot_P09110 [extracellular] + pmet_FAOXC260240x [peroxisome] → acetyl-CoA [peroxisome] + H+ [peroxisome] + H2O2 [peroxisome] + NADH [peroxisome] + tetracosanoyl-CoA [peroxisome]
   Genes: ACAA1 and EHHADH and ACOX1

685. Lecithin-Cholesterol Acyltransferase (No1) (LCAT1eNo1)
   cholesterol + PC-LD pool + 3.3102e-06 prot_P04180 → cholesterol-ester pool + 2-lysolecithin pool  (extracellular)
   Genes: LCAT

686. Peroxisomal Lumped Long Chain Fatty Acid Oxidation (No1) (PEROXxNo1)
   3 CoA [peroxisome] + 3 H2O [peroxisome] + 3 NAD+ [peroxisome] + 2 O2 [peroxisome] + Pristanoyl Coenzyme A [peroxisome] + 4.5863e-07 prot_O15254 [extracellular] + 4.5863e-07 prot_Q08426 [extracellular] + 4.5863e-07 prot_P09110 [extracellular] + 4.5863e-07 prot_P51659 [extracellular] → acetyl-CoA [peroxisome] + 3 H+ [peroxisome] + 2 H2O2 [peroxisome] + 3 NADH [peroxisome] + 2 propanoyl-CoA [peroxisome] + 4,8 Dimethylnonanoyl Coenzyme A [peroxisome]
   Genes: ACAA1 and ACOX3 and EHHADH and HSD17B4

687. Peroxisomal Acyl Coenzyme A Thioesterase (No1) (PTE3xNo1)
   H2O [peroxisome] + Pristanoyl Coenzyme A [peroxisome] + 8.4175e-07 prot_P49753 [extracellular] → CoA [peroxisome] + H+ [peroxisome] + pristanic acid [peroxisome]
   Genes: ACOT2

688. Long-Chain-Fatty-Acid- Coenzyme A Ligase (arm) (arm_RE3074X)
   ATP + CoA + pristanic acid → pmet_RE3074X  (peroxisome)
   Genes: ACSL4 or ACSL3 or ACSL1 or ACSL5

689. Long-Chain-Fatty-Acid- Coenzyme A Ligase (No1) (RE3074XNo1)
   0.0095785 prot_O60488 [extracellular] + pmet_RE3074X [peroxisome] → (2S)-pristanoyl-CoA [peroxisome] + AMP [peroxisome] + PPi [peroxisome]
   Genes: ACSL4

690. Long-Chain-Fatty-Acid- Coenzyme A Ligase (reversible) (arm) (arm_RE3074X_REV)
   (2S)-pristanoyl-CoA + AMP + PPi → pmet_RE3074X_REV  (peroxisome)
   Genes: ACSL4 or ACSL3 or ACSL1 or ACSL5

691. Long-Chain-Fatty-Acid- Coenzyme A Ligase (reversible) (No1) (RE3074X_REVNo1)
   0.00023148 prot_O60488 [extracellular] + pmet_RE3074X_REV [peroxisome] → ATP [peroxisome] + CoA [peroxisome] + pristanic acid [peroxisome]
   Genes: ACSL4

692. Long-Chain-Fatty-Acid- Coenzyme A Ligase (reversible) (No2) (RE3074X_REVNo2)
   0.00023148 prot_O95573 [extracellular] + pmet_RE3074X_REV [peroxisome] → ATP [peroxisome] + CoA [peroxisome] + pristanic acid [peroxisome]
   Genes: ACSL3

693. Long-Chain-Fatty-Acid- Coenzyme A Ligase (reversible) (No3) (RE3074X_REVNo3)
   0.00023148 prot_P33121 [extracellular] + pmet_RE3074X_REV [peroxisome] → ATP [peroxisome] + CoA [peroxisome] + pristanic acid [peroxisome]
   Genes: ACSL1

694. Long-Chain-Fatty-Acid- Coenzyme A Ligase (reversible) (No4) (RE3074X_REVNo4)
   0.00023148 prot_Q9ULC5 [extracellular] + pmet_RE3074X_REV [peroxisome] → ATP [peroxisome] + CoA [peroxisome] + pristanic acid [peroxisome]
   Genes: ACSL5

695. Long-Chain-Fatty-Acid- Coenzyme A Ligase (No2) (RE3074XNo2)
   0.0095785 prot_O95573 [extracellular] + pmet_RE3074X [peroxisome] → (2S)-pristanoyl-CoA [peroxisome] + AMP [peroxisome] + PPi [peroxisome]
   Genes: ACSL3

696. Long-Chain-Fatty-Acid- Coenzyme A Ligase (No3) (RE3074XNo3)
   0.0095785 prot_P33121 [extracellular] + pmet_RE3074X [peroxisome] → (2S)-pristanoyl-CoA [peroxisome] + AMP [peroxisome] + PPi [peroxisome]
   Genes: ACSL1

697. Long-Chain-Fatty-Acid- Coenzyme A Ligase (No4) (RE3074XNo4)
   0.0095785 prot_Q9ULC5 [extracellular] + pmet_RE3074X [peroxisome] → (2S)-pristanoyl-CoA [peroxisome] + AMP [peroxisome] + PPi [peroxisome]
   Genes: ACSL5

698. Peroxisomal Acyl Coenzyme A Thioesterase (No1) (PTE4xNo1)
   H2O [peroxisome] + phytanoyl-CoA [peroxisome] + 8.4175e-07 prot_P49753 [extracellular] → CoA [peroxisome] + H+ [peroxisome] + Phytanate [peroxisome]
   Genes: ACOT2

699. Long-Chain-Fatty-Acid---Coa Ligase (arm) (arm_r1251)
   ATP + CoA + palmitolate → pmet_r1251  (endoplasmic reticulum)
   Genes: ACSL4 or ACSL3 or ACSL1 or ACSL5

700. Long-Chain-Fatty-Acid---Coa Ligase (No1) (r1251No1)
   0.0095785 prot_O60488 [extracellular] + pmet_r1251 [endoplasmic reticulum] → AMP [endoplasmic reticulum] + PPi [endoplasmic reticulum] + (2E)-hexadecenoyl-CoA [endoplasmic reticulum]
   Genes: ACSL4

701. Long-Chain-Fatty-Acid---Coa Ligase (No2) (r1251No2)
   0.0095785 prot_O95573 [extracellular] + pmet_r1251 [endoplasmic reticulum] → AMP [endoplasmic reticulum] + PPi [endoplasmic reticulum] + (2E)-hexadecenoyl-CoA [endoplasmic reticulum]
   Genes: ACSL3

702. Long-Chain-Fatty-Acid---Coa Ligase (No3) (r1251No3)
   0.0095785 prot_P33121 [extracellular] + pmet_r1251 [endoplasmic reticulum] → AMP [endoplasmic reticulum] + PPi [endoplasmic reticulum] + (2E)-hexadecenoyl-CoA [endoplasmic reticulum]
   Genes: ACSL1

703. Long-Chain-Fatty-Acid---Coa Ligase (No4) (r1251No4)
   0.0095785 prot_Q9ULC5 [extracellular] + pmet_r1251 [endoplasmic reticulum] → AMP [endoplasmic reticulum] + PPi [endoplasmic reticulum] + (2E)-hexadecenoyl-CoA [endoplasmic reticulum]
   Genes: ACSL5

704. Long-Chain-Fatty-Acid---Coa Ligase (arm) (arm_r1252)
   ATP + CoA + palmitolate → pmet_r1252  (cytosol)
   Genes: ACSL4 or ACSL3 or ACSL1 or ACSL5

705. Long-Chain-Fatty-Acid---Coa Ligase (No1) (r1252No1)
   0.0095785 prot_O60488 [extracellular] + pmet_r1252 [cytosol] → AMP [cytosol] + PPi [cytosol] + (2E)-hexadecenoyl-CoA [cytosol]
   Genes: ACSL4

706. Long-Chain-Fatty-Acid---Coa Ligase (No2) (r1252No2)
   0.0095785 prot_O95573 [extracellular] + pmet_r1252 [cytosol] → AMP [cytosol] + PPi [cytosol] + (2E)-hexadecenoyl-CoA [cytosol]
   Genes: ACSL3

707. Long-Chain-Fatty-Acid---Coa Ligase (No3) (r1252No3)
   0.0095785 prot_P33121 [extracellular] + pmet_r1252 [cytosol] → AMP [cytosol] + PPi [cytosol] + (2E)-hexadecenoyl-CoA [cytosol]
   Genes: ACSL1

708. Long-Chain-Fatty-Acid---Coa Ligase (No4) (r1252No4)
   0.0095785 prot_Q9ULC5 [extracellular] + pmet_r1252 [cytosol] → AMP [cytosol] + PPi [cytosol] + (2E)-hexadecenoyl-CoA [cytosol]
   Genes: ACSL5

709. Long-Chain-Fatty-Acid---Coa Ligase (arm) (arm_r1253)
   ATP + CoA + 8 H+ + stearidonic acid → pmet_r1253  (endoplasmic reticulum)
   Genes: ACSL4 or ACSL3 or ACSL1 or ACSL5

710. Long-Chain-Fatty-Acid---Coa Ligase (No1) (r1253No1)
   0.0095785 prot_O60488 [extracellular] + pmet_r1253 [endoplasmic reticulum] → AMP [endoplasmic reticulum] + PPi [endoplasmic reticulum] + stearoyl-CoA [endoplasmic reticulum]
   Genes: ACSL4

711. Long-Chain-Fatty-Acid---Coa Ligase (No2) (r1253No2)
   0.0095785 prot_O95573 [extracellular] + pmet_r1253 [endoplasmic reticulum] → AMP [endoplasmic reticulum] + PPi [endoplasmic reticulum] + stearoyl-CoA [endoplasmic reticulum]
   Genes: ACSL3